One subsystem of Path2Models BMID000000142375, a genome-scale metabolic model of Mycoplasma fermentans (strain ATCC 19989 / NBRC 14854 / NCTC 10117 / PG18): 4 reactions and 3 genes.
The model assigns no subsystems; reactions are grouped by the KEGG pathway of their KEGG reaction, so a group may be only a fragment of its pathway. Arrows are two-way because the pipeline did not curate directions.

reaction | equation | compartment | EC | gene rule | PMID
ATP:dephospho-CoA 3'-phosphotransferase | H(+) + CoA + ADP ⇌ ATP + 3'-dephospho-CoA(2-) | intracellular | 2.7.1.24 | MBIO_0133 | -
ATP:pantetheine-4'-phosphate adenylyltransferase | H(+) + ATP + D-pantetheine 4'-phosphate ⇌ diphosphate(3-) + 3'-dephospho-CoA(2-) | intracellular | 2.7.7.3 | MBIO_0236 | -
Dephospho-CoA nucleotidohydrolase | H2O + 3'-dephospho-CoA(2-) ⇌ 2 H(+) + AMP + D-pantetheine 4'-phosphate | intracellular | 3.6.1.9 | MBIO_0236 | -
CoA:apo-[acyl-carrier-protein] pantetheinephosphotransferase | CoA + apo-[acyl-carrier protein] ⇌ adenosine 3',5'-bisphosphate + holo-[acyl-carrier protein] | intracellular | 2.7.8.-, 2.7.8.7 | MBIO_0180 | -

Genes: MBIO_0133, MBIO_0180, MBIO_0236

Subsystem: Pantothenate and CoA biosynthesis